A KEGG organism pathway
Organism: Desulfosporosinus acidiphilus (Prokaryotes > Bacteria > Clostridia > Desulfosporosinus) (part 5 of 7)
Derived from the reference map by orthology, which does not show that the pathway is active here.

Further reactions:
  2-Methoxy-6-all-trans-polyprenyl-1,4-benzoquinol <=> 5-Methoxy-2-methyl-3-(all-trans-polyprenyl)benzene-1,4-diol. S-Adenosyl-L-methionine + 2-Methoxy-6-all-trans-polyprenyl-1,4-benzoquinol <=> S-Adenosyl-L-homocysteine + 5-Methoxy-2-methyl-3-(all-trans-polyprenyl)benzene-1,4-diol (R09737, EC 2.1.1.201). Catalysed by demethylmenaquinone methyltransferase / 2-methoxy-6-polyprenyl-1,4-benzoquinol methylase: Desaci_3169.
  D-Xylulose <=> D-Xylulose 5-phosphate. ATP + D-Xylulose <=> ADP + D-Xylulose 5-phosphate (R01639, EC 2.7.1.17). Catalysed by xylulokinase: Desaci_1036.
  Phenylacetic acid <=> Phenylacetyl-CoA. ATP + Phenylacetic acid + CoA <=> AMP + Diphosphate + Phenylacetyl-CoA (R02539, EC 6.2.1.30). Catalysed by phenylacetate-CoA ligase: Desaci_0411, Desaci_3693.
  (3S)-3-Hydroxyadipyl-CoA <=> 3-Oxoadipyl-CoA. (3S)-3-Hydroxyadipyl-CoA + NAD+ <=> 3-Oxoadipyl-CoA + NADH + H+ (R06941, EC 1.1.1.157). Catalysed by 3-hydroxybutyryl-CoA dehydrogenase: Desaci_0698, Desaci_0700, Desaci_1057, Desaci_1075, Desaci_2340, Desaci_2928, Desaci_3614.
  3-Oxoadipyl-CoA <=> Succinyl-CoA. Succinyl-CoA + Acetyl-CoA <=> CoA + 3-Oxoadipyl-CoA (R00829, EC 2.3.1.16). Catalysed by acetyl-CoA acyltransferase: Desaci_0707, Desaci_1191, Desaci_2229, Desaci_2342.
  Oxaloacetate + Propanoyl-CoA <=> 2-Methylcitrate. 2-Methylcitrate + CoA <=> Propanoyl-CoA + Oxaloacetate + H2O (R00931, EC 2.3.3.5). Catalysed by 2-methylcitrate synthase: Desaci_0247.
  D-Mannose 1-phosphate <=> GDP-mannose. GTP + D-Mannose 1-phosphate <=> Diphosphate + GDP-mannose (R00885, EC 2.7.7.13). Catalysed by mannose-1-phosphate guanylyltransferase: Desaci_4404.
  Oxaloacetate <=> L-Aspartate. L-Aspartate + 2-Oxoglutarate <=> Oxaloacetate + L-Glutamate (R00355, EC 2.6.1.1). Catalysed by aspartate aminotransferase: Desaci_2207.
  5-Formyl-5,6,7,8-tetrahydromethanopterin <=> 5,10-Methenyltetrahydromethanopterin. 5,10-Methenyltetrahydromethanopterin + H2O <=> 5-Formyl-5,6,7,8-tetrahydromethanopterin + H+ (R03464, EC 3.5.4.27). Catalysed by methenyltetrahydromethanopterin cyclohydrolase: Desaci_3581.
  Anthraniloyl-CoA <=> 2-Methylquinolin-4-ol. Anthraniloyl-CoA + 2 Malonyl-CoA <=> 2-Methylquinolin-4-ol + 3 CO2 + 3 CoA (R12049, EC 2.3.1.-). Catalysed by acyl carrier protein: Desaci_1004, Desaci_3654.
  Indoleglycerol phosphate <=> Indole. Indoleglycerol phosphate <=> Indole + D-Glyceraldehyde 3-phosphate (R02340, EC 4.2.1.20). Catalysed by tryptophan synthase alpha chain: Desaci_0853; tryptophan synthase beta chain: Desaci_0852.
  Nitrogen <=> Ammonia. 16 ATP + Nitrogen + 8 Reduced ferredoxin + 8 H+ + 16 H2O <=> 16 Orthophosphate + 16 ADP + 8 Oxidized ferredoxin + 2 Ammonia + Hydrogen (R05185, EC 1.18.6.1). Catalysed by nitrogenase molybdenum-iron protein alpha chain: Desaci_4035; nitrogenase iron protein NifH: Desaci_4036; nitrogenase molybdenum-iron protein beta chain: Desaci_4034.
  Hydroxylamine <=> Nitrite. Hydroxylamine + H2O + 4 Ferricytochrome c <=> Nitrite + 4 Ferrocytochrome c + 5 H+ (R10164, EC 1.7.2.6). Catalysed by hydroxylamine dehydrogenase: Desaci_0102, Desaci_0818.
  Nitric oxide <=> Nitrous oxide. 2 Nitric oxide + 2 Ferrocytochrome c + 2 H+ <=> Nitrous oxide + 2 Ferricytochrome c + H2O (R00294, EC 1.7.2.5). Catalysed by nitric oxide reductase subunit C: Desaci_0948; nitric oxide reductase subunit B: Desaci_0949.
  Acetate <=> Acetyl-CoA. ATP + Acetate + CoA <=> AMP + Diphosphate + Acetyl-CoA (R00235, EC 6.2.1.1). Catalysed by acetyl-CoA synthetase: Desaci_0451, Desaci_1899.
  Acetyl-CoA <=> 5-Methyl-5,6,7,8-tetrahydromethanopterin. Acetyl-CoA + 5,6,7,8-Tetrahydromethanopterin <=> CoA + 5-Methyl-5,6,7,8-tetrahydromethanopterin + CO (R09096). Catalysed by acetyl-CoA decarbonylase/synthase, CODH/ACS complex subunit delta: Desaci_2970; acetyl-CoA decarbonylase/synthase, CODH/ACS complex subunit gamma: Desaci_2973.
  2-Oxo-3-hydroxy-4-phosphobutanoate <=> O-Phospho-4-hydroxy-L-threonine. O-Phospho-4-hydroxy-L-threonine + 2-Oxoglutarate <=> 2-Oxo-3-hydroxy-4-phosphobutanoate + L-Glutamate (R05085, EC 2.6.1.52). Catalysed by phosphoserine aminotransferase: Desaci_4516.
  Cadaverine <=> 5-Aminopentanal. Cadaverine + 2-Oxoglutarate <=> 5-Aminopentanal + L-Glutamate (R12214, EC 2.6.1.82). Catalysed by putrescine aminotransferase: Desaci_2685.
  Thiamin monophosphate <=> Thiamine. Thiamin monophosphate + H2O <=> Thiamine + Orthophosphate (R02135, EC 3.1.3.100). Catalysed by ribosome biogenesis GTPase / thiamine phosphate phosphatase: Desaci_3677.
  Thiamine <=> Thiamin diphosphate. ATP + Thiamine <=> AMP + Thiamin diphosphate (R00619, EC 2.7.6.2). Catalysed by thiamine pyrophosphokinase: Desaci_3675.
  2-trans,6-trans-Farnesal <=> Farnesoic acid. 2-trans,6-trans-Farnesal + NAD+ + H2O <=> Farnesoic acid + NADH + H+ (R08146, EC 1.2.1.3). Catalysed by aldehyde dehydrogenase (NAD+): Desaci_3591.
  Uracil <=> 5,6-Dihydrouracil. 5,6-Dihydrouracil + NAD+ <=> Uracil + NADH + H+ (R00977, EC 1.3.1.1). Catalysed by dihydropyrimidine dehydrogenase (NAD+) subunit PreA: Desaci_2046.
  5,6-Dihydrouracil <=> 3-Ureidopropionate. 5,6-Dihydrouracil + H2O <=> 3-Ureidopropionate (R02269, EC 3.5.2.2). Catalysed by dihydropyrimidinase: Desaci_2055.
  Thymine <=> (R)-5,6-Dihydrothymine. (R)-5,6-Dihydrothymine + NAD+ <=> Thymine + NADH + H+ (R11026, EC 1.3.1.1). Catalysed by dihydropyrimidine dehydrogenase (NAD+) subunit PreA: Desaci_2046.
  (R)-5,6-Dihydrothymine <=> (R)-3-Ureidoisobutyrate. (R)-5,6-Dihydrothymine + H2O <=> (R)-3-Ureidoisobutyrate (R03055, EC 3.5.2.2). Catalysed by dihydropyrimidinase: Desaci_2055.
  Dethiobiotin <=> Biotin. Dethiobiotin + Sulfur donor + 2 S-Adenosyl-L-methionine + 2 e- + 2 H+ <=> Biotin + 2 L-Methionine + 2 5'-Deoxyadenosine (R01078, EC 2.8.1.6). Catalysed by biotin synthase: Desaci_0306.
  (S)-Allantoin <=> Allantoate. (S)-Allantoin + H2O <=> Allantoate (R02425, EC 3.5.2.5). Catalysed by allantoinase: Desaci_0813, Desaci_0814.
  7,8-Dihydroneopterin 3'-triphosphate <=> 6-Pyruvoyltetrahydropterin. 7,8-Dihydroneopterin 3'-triphosphate <=> 6-Pyruvoyltetrahydropterin + Triphosphate (R04286, EC 4.2.3.12). Catalysed by 6-pyruvoyltetrahydropterin/6-carboxytetrahydropterin synthase: Desaci_3071.
  Ammonia <=> L-Glutamine. ATP + L-Glutamate + Ammonia <=> ADP + Orthophosphate + L-Glutamine (R00253, EC 6.3.1.2). Catalysed by glutamine synthetase: Desaci_2272, Desaci_3102.
  UDP-2,4-bis(acetamido)-2,4,6-trideoxy-beta-L-altropyranose <=> 2,4-Bis(acetamido)-2,4,6-trideoxy-beta-L-altropyranose. UDP-2,4-bis(acetamido)-2,4,6-trideoxy-beta-L-altropyranose + H2O <=> 2,4-Bis(acetamido)-2,4,6-trideoxy-beta-L-altropyranose + UDP (R09834, EC 3.6.1.57). Catalysed by UDP-2,4-diacetamido-2,4,6-trideoxy-beta-L-altropyranose hydrolase: Desaci_3841.
  L-Arginine <=> L-Ornithine + Urea. L-Arginine + H2O <=> L-Ornithine + Urea (R00551, EC 3.5.3.1). Catalysed by arginase: Desaci_1880.
  Propanoyl-CoA <=> Propenoyl-CoA. Electron-transferring flavoprotein + Propanoyl-CoA <=> Reduced electron-transferring flavoprotein + Propenoyl-CoA (R04432, EC 1.3.8.1). Catalysed by butyryl-CoA dehydrogenase: Desaci_2926.
  L-Ribulose 5-phosphate <=> D-Xylulose 5-phosphate (R05850, EC 5.1.3.4). Catalysed by L-ribulose-5-phosphate 4-epimerase: Desaci_1050.
  L-Serine <=> Pyruvate. L-Serine <=> Pyruvate + Ammonia (R00220, EC 4.3.1.17). Catalysed by L-serine dehydratase: Desaci_3669, Desaci_3670.
  3-Aminopropanal <=> beta-Alanine. 3-Aminopropanal + NAD+ + H2O <=> beta-Alanine + NADH + H+ (R00904, EC 1.2.1.3). Catalysed by aldehyde dehydrogenase (NAD+): Desaci_3591.
  1D-myo-Inositol 3-phosphate <=> myo-Inositol. 1D-myo-Inositol 3-phosphate + H2O <=> myo-Inositol + Orthophosphate (R01187, EC 3.1.3.25). Catalysed by myo-inositol-1(or 4)-monophosphatase: Desaci_1995.
  N4-Acetylaminobutanal <=> 4-Acetamidobutanoate. N4-Acetylaminobutanal + NAD+ + H2O <=> 4-Acetamidobutanoate + NADH + H+ (R05050, EC 1.2.1.3). Catalysed by aldehyde dehydrogenase (NAD+): Desaci_3591.
  Adenylyl sulfate <=> 3'-Phosphoadenylyl sulfate. ATP + Adenylyl sulfate <=> ADP + 3'-Phosphoadenylyl sulfate (R00509, EC 2.7.1.25). Catalysed by adenylylsulfate kinase: Desaci_4402; bifunctional enzyme CysN/CysC: Desaci_4273.
  Sulfite <=> Hydrogen sulfide. Hydrogen sulfide + 3 NADP+ + 3 H2O <=> Sulfite + 3 NADPH + 3 H+ (R00858, EC 1.8.1.2). Catalysed by anaerobic sulfite reductase subunit C: Desaci_0407; anaerobic sulfite reductase subunit A: Desaci_0405; anaerobic sulfite reductase subunit B: Desaci_0406.
  1-Acyl-sn-glycerol 3-phosphate <=> Phosphatidate. Phosphatidate + CoA <=> 1-Acyl-sn-glycerol 3-phosphate + Acyl-CoA (R02241, EC 2.3.1.51). Catalysed by 1-acyl-sn-glycerol-3-phosphate acyltransferase: Desaci_1722, Desaci_1820.
  Octanoyl-[acp] <=> [Glycine cleavage system H]-N6-octanoyl-L-lysine. Octanoyl-[acp] + Glycine cleavage system H <=> [Glycine cleavage system H]-N6-octanoyl-L-lysine + Acyl-carrier protein (R12428, EC 2.3.1.181). Catalysed by lipoyl(octanoyl) transferase: Desaci_3728.
  2,5-Dioxopentanoate <=> 2-Oxoglutarate. 2,5-Dioxopentanoate + NADP+ + H2O <=> 2-Oxoglutarate + NADPH + H+ (R00264, EC 1.2.1.3). Catalysed by aldehyde dehydrogenase (NAD+): Desaci_3591.
  (S)-1-Pyrroline-5-carboxylate <=> L-Proline. L-Proline + NAD+ <=> (S)-1-Pyrroline-5-carboxylate + NADH + H+ (R01248, EC 1.5.1.2). Catalysed by pyrroline-5-carboxylate reductase: Desaci_3248.
  4-Aminobutanoate <=> Succinate semialdehyde. 4-Aminobutanoate + 2-Oxoglutarate <=> Succinate semialdehyde + L-Glutamate (R01648, EC 2.6.1.19). Catalysed by 4-aminobutyrate aminotransferase / (S)-3-amino-2-methylpropionate transaminase / 5-aminovalerate transaminase: Desaci_2688.
  alpha-D-Glucose 6-phosphate <=> D-Glucose 1-phosphate. D-Glucose 1-phosphate <=> alpha-D-Glucose 6-phosphate (R00959, EC 5.4.2.2). Catalysed by phosphoglucomutase: Desaci_2994.
  L-Ornithine <=> D-Ornithine (R00672, EC 5.1.1.10, 5.1.1.12). Catalysed by ornithine racemase: Desaci_1879; amino-acid racemase: Desaci_2417.
  L-Arogenate <=> L-Phenylalanine. L-Arogenate <=> L-Phenylalanine + H2O + CO2 (R00691, EC 4.2.1.51). Catalysed by prephenate dehydratase: Desaci_1136, Desaci_3152.
  L-Glutamate 5-semialdehyde <=> L-Glutamate. L-Glutamate 5-semialdehyde + NADP+ + H2O <=> L-Glutamate + NADPH + H+ (R13148, EC 1.2.1.88). Catalysed by 1-pyrroline-5-carboxylate dehydrogenase: Desaci_1184.
  UDP-glucose <=> UDP-6-sulfoquinovose. UDP-glucose + Sulfite <=> UDP-6-sulfoquinovose + H2O (R05775, EC 3.13.1.1). Catalysed by UDP-sulfoquinovose synthase: Desaci_2801.
  Betaine aldehyde <=> Betaine. Betaine aldehyde + NAD+ + H2O <=> Betaine + NADH + 2 H+ (R02565, EC 1.2.1.8). Catalysed by betaine-aldehyde dehydrogenase: Desaci_2682.
  Betaine aldehyde <=> Betaine. Betaine aldehyde + NADP+ + H2O <=> Betaine + NADPH + 2 H+ (R02566, EC 1.2.1.8). Catalysed by betaine-aldehyde dehydrogenase: Desaci_2682.
  CO <=> Acetyl-CoA. Acetyl-CoA + Tetrahydrosarcinapterin <=> CoA + 5-Methyl-H4SPT + CO (R10219). Catalysed by acetyl-CoA decarbonylase/synthase, CODH/ACS complex subunit delta: Desaci_2970; acetyl-CoA decarbonylase/synthase, CODH/ACS complex subunit gamma: Desaci_2973.
  Nitrite <=> Ammonia. Ammonia + 2 H2O + 6 Ferricytochrome c <=> Nitrite + 6 Ferrocytochrome c + 6 H+ (R05712, EC 1.7.2.2). Catalysed by cytochrome c nitrite reductase small subunit: Desaci_1093, Desaci_2176, Desaci_2676.
  UDP-N-acetyl-alpha-D-glucosamine <=> UDP-N-acetyl-D-mannosamine (R00420, EC 5.1.3.14). Catalysed by UDP-N-acetylglucosamine 2-epimerase (non-hydrolysing): Desaci_0630, Desaci_4634.
  Hexadecanoic acid <=> Palmitoyl-CoA. ATP + Hexadecanoic acid + CoA <=> AMP + Palmitoyl-CoA + Diphosphate (R01280, EC 6.2.1.3). Catalysed by long-chain-fatty-acid---CoA ligase: Desaci_1067, Desaci_1072, Desaci_1076.
  Ubiquinone + NADH + H+ => Ubiquinol + NAD+. Ubiquinone + NADH + H+ + 4 H+ <=> Ubiquinol + NAD+ + 4 H+ (R11945, EC 7.1.1.2). Catalysed by NADH-quinone oxidoreductase subunit A: Desaci_3632; NADH-quinone oxidoreductase subunit B: Desaci_3631; NADH-quinone oxidoreductase subunit D: Desaci_3629; NADH-quinone oxidoreductase subunit E: Desaci_0299, Desaci_0775, Desaci_4467; NADH-quinone oxidoreductase subunit F: Desaci_0300, Desaci_0776, Desaci_4468; NADH-quinone oxidoreductase subunit G: Desaci_0301, Desaci_4469; NADH-quinone oxidoreductase subunit H: Desaci_3628; NADH-quinone oxidoreductase subunit I: Desaci_3627; NADH-quinone oxidoreductase subunit L: Desaci_3624; NADH-quinone oxidoreductase subunit M: Desaci_3623; NADH-quinone oxidoreductase subunit N: Desaci_3622; NAD(P)H-quinone oxidoreductase subunit 4L: Desaci_3625.
  D-Ribose 5-phosphate <=> 5-Phospho-alpha-D-ribose 1-diphosphate. ATP + D-Ribose 5-phosphate <=> AMP + 5-Phospho-alpha-D-ribose 1-diphosphate (R01049, EC 2.7.6.1). Catalysed by ribose-phosphate pyrophosphokinase: Desaci_0057.
  Plastoquinol + Oxidized plastocyanin => Plastoquinone + Reduced plastocyanin. Plastoquinol + 2 Oxidized plastocyanin + 2 H+ <=> Plastoquinone + 2 Reduced plastocyanin + 4 H+ (R03817, EC 7.1.1.6). Catalysed by cytochrome b6-f complex iron-sulfur subunit: Desaci_0892, Desaci_3268.
  D-Ribose 5-phosphate + D-Glyceraldehyde 3-phosphate + L-Glutamine <=> Pyridoxal phosphate. D-Ribose 5-phosphate + D-Glyceraldehyde 3-phosphate + L-Glutamine <=> Pyridoxal phosphate + L-Glutamate + 3 H2O + Orthophosphate (R10089, EC 4.3.3.6). Catalysed by pyridoxal 5'-phosphate synthase pdxS subunit: Desaci_0008, Desaci_3975; pyridoxal 5'-phosphate synthase pdxT subunit: Desaci_0009.
  2-Oxoadipate <=> Glutaryl-CoA. 2-Oxoadipate + CoA + NAD+ <=> Glutaryl-CoA + CO2 + NADH + H+ (R01933, EC 1.2.1.-). Catalysed by dihydrolipoyl dehydrogenase: Desaci_3767.
  Malonyl-[acyl-carrier protein] + Hexadecanoyl-[acp] <=> 3-Oxostearoyl-[acp]. Hexadecanoyl-[acp] + Malonyl-[acyl-carrier protein] <=> 3-Oxostearoyl-[acp] + Acyl-carrier protein + CO2 (R07762, EC 2.3.1.179). Catalysed by 3-oxoacyl-[acyl-carrier-protein] synthase II: Desaci_3652.
  3-Oxostearoyl-[acp] <=> (3R)-3-Hydroxyoctadecanoyl-[acyl-carrier protein]. 3-Oxostearoyl-[acp] + NADPH + H+ <=> (3R)-3-Hydroxyoctadecanoyl-[acyl-carrier protein] + NADP+ (R07763, EC 1.1.1.100). Catalysed by 3-oxoacyl-[acyl-carrier protein] reductase: Desaci_2370, Desaci_2606, Desaci_2711, Desaci_2719, Desaci_3655.
  (3R)-3-Hydroxyoctadecanoyl-[acyl-carrier protein] <=> (2E)-Octadecenoyl-[acp]. (3R)-3-Hydroxyoctadecanoyl-[acyl-carrier protein] <=> (2E)-Octadecenoyl-[acp] + H2O (R07764, EC 2.3.1.-, 4.2.1.-). Catalysed by 3-hydroxyacyl-[acyl-carrier-protein] dehydratase: Desaci_4615.
  (2E)-Octadecenoyl-[acp] <=> Octadecanoyl-[acyl-carrier protein]. (2E)-Octadecenoyl-[acp] + NADH + H+ <=> Octadecanoyl-[acyl-carrier protein] + NAD+ (R07765, EC 1.3.1.9). Catalysed by enoyl-[acyl-carrier protein] reductase II: Desaci_3657.
  CoA <=> Acyl-carrier protein. CoA + Apo-[acyl-carrier protein] <=> Adenosine 3',5'-bisphosphate + Acyl-carrier protein (R01625, EC 2.7.8.7). Catalysed by holo-[acyl-carrier protein] synthase: Desaci_0735.
  Acetoacetyl-CoA <=> Acetoacetate. ATP + Acetoacetate + CoA <=> AMP + Diphosphate + Acetoacetyl-CoA (R01357, EC 6.2.1.16). Catalysed by acetoacetyl-CoA synthetase: Desaci_1858.
  Acetoacetyl-CoA <=> (S)-3-Hydroxybutanoyl-CoA. (S)-3-Hydroxybutanoyl-CoA + NADP+ <=> Acetoacetyl-CoA + NADPH + H+ (R01976, EC 1.1.1.157). Catalysed by 3-hydroxybutyryl-CoA dehydrogenase: Desaci_0698, Desaci_0700, Desaci_1057, Desaci_1075, Desaci_2340, Desaci_2928, Desaci_3614.
  3-Oxopropanoate <=> beta-Alanine. beta-Alanine + 2-Oxoglutarate <=> 3-Oxopropanoate + L-Glutamate (R00908, EC 2.6.1.19). Catalysed by 4-aminobutyrate aminotransferase / (S)-3-amino-2-methylpropionate transaminase / 5-aminovalerate transaminase: Desaci_2688.
  Propanoyl-CoA <=> Propanoyl phosphate. Propanoyl-CoA + Orthophosphate <=> Propanoyl phosphate + CoA (R00921, EC 2.3.1.8). Catalysed by putative phosphotransacetylase: Desaci_3727.
  Propanoyl-CoA <=> 2-Methylacetoacetyl-CoA. Propanoyl-CoA + Acetyl-CoA <=> CoA + 2-Methylacetoacetyl-CoA (R00927, EC 2.3.1.16). Catalysed by acetyl-CoA acyltransferase: Desaci_0707, Desaci_1191, Desaci_2229, Desaci_2342.
  2,5-Dichloro-4-oxohex-2-enedioate <=> 2,5-Dichloro-carboxymethylenebut-2-en-4-olide. 2,5-Dichloro-carboxymethylenebut-2-en-4-olide + H2O <=> 2,5-Dichloro-4-oxohex-2-enedioate (R06835, EC 3.1.1.45). Catalysed by carboxymethylenebutenolidase: Desaci_2502.
  Fumarate <=> L-Aspartate. L-Aspartate <=> Fumarate + Ammonia (R00490, EC 4.3.1.1). Catalysed by aspartate ammonia-lyase: Desaci_0304, Desaci_4313.
  L-Glutamate <=> L-Glutamine. L-Glutamine + H2O <=> L-Glutamate + Ammonia (R00256, EC 6.3.5.5). Catalysed by carbamoyl-phosphate synthase large subunit: Desaci_0533, Desaci_3716; carbamoyl-phosphate synthase small subunit: Desaci_0532, Desaci_3717.
  2-Oxoglutaramate <=> 2-Oxoglutarate. 2-Oxoglutaramate + H2O <=> 2-Oxoglutarate + Ammonia (R00269, EC 3.5.1.3). Catalysed by omega-amidase: Desaci_1607, Desaci_3000.
  L-Glutamate <=> D-Glutamate (R00260, EC 5.1.1.3). Catalysed by glutamate racemase: Desaci_4377.
  2-Oxoglutarate <=> L-Glutamate. 2 L-Glutamate + NADP+ <=> L-Glutamine + 2-Oxoglutarate + NADPH + H+ (R00114, EC 1.4.1.13). Catalysed by glutamate synthase (NADPH) large chain: Desaci_0741; glutamate synthase (NADPH) small chain: Desaci_0742, Desaci_3340.
  L-Glutamate <=> (S)-1-Pyrroline-5-carboxylate. (S)-1-Pyrroline-5-carboxylate + NAD+ + 2 H2O <=> L-Glutamate + NADH + H+ (R00707, EC 1.2.1.88). Catalysed by 1-pyrroline-5-carboxylate dehydrogenase: Desaci_1184.
  (4R)-4-Hydroxy-2-oxoglutarate <=> L-erythro-4-Hydroxyglutamate. L-erythro-4-Hydroxyglutamate + 2-Oxoglutarate <=> (4R)-4-Hydroxy-2-oxoglutarate + L-Glutamate (R05052, EC 2.6.1.1). Catalysed by aspartate aminotransferase: Desaci_2207.
  L-erythro-4-Hydroxyglutamate <=> L-1-Pyrroline-3-hydroxy-5-carboxylate. L-1-Pyrroline-3-hydroxy-5-carboxylate + NAD+ + 2 H2O <=> L-erythro-4-Hydroxyglutamate + NADH + H+ (R04444, EC 1.2.1.88). Catalysed by 1-pyrroline-5-carboxylate dehydrogenase: Desaci_1184.
  L-erythro-4-Hydroxyglutamate <=> L-1-Pyrroline-3-hydroxy-5-carboxylate. L-1-Pyrroline-3-hydroxy-5-carboxylate + NADP+ + 2 H2O <=> L-erythro-4-Hydroxyglutamate + NADPH + H+ (R04445, EC 1.2.1.88). Catalysed by 1-pyrroline-5-carboxylate dehydrogenase: Desaci_1184.
  L-erythro-4-Hydroxyglutamate <=> L-4-Hydroxyglutamate semialdehyde. L-erythro-4-Hydroxyglutamate + NADH + H+ <=> L-4-Hydroxyglutamate semialdehyde + NAD+ + H2O (R05051, EC 1.2.1.88). Catalysed by 1-pyrroline-5-carboxylate dehydrogenase: Desaci_1184.
  Glyoxylate <=> Glycolate. Glycolate + Acceptor <=> Glyoxylate + Reduced acceptor (R00476, EC 1.1.99.14). Catalysed by glycolate dehydrogenase FAD-linked subunit: Desaci_0222, Desaci_0223, Desaci_0969, Desaci_1795; glycolate dehydrogenase iron-sulfur subunit: Desaci_0221, Desaci_0970, Desaci_1796.
  Pyridoxine <=> Pyridoxine phosphate. ATP + Pyridoxine <=> ADP + Pyridoxine phosphate (R01909, EC 2.7.1.35). Catalysed by pyridoxine kinase: Desaci_0392.
  Glycine <=> L-2-Amino-3-oxobutanoic acid. Acetyl-CoA + Glycine <=> CoA + L-2-Amino-3-oxobutanoic acid (R00371, EC 2.3.1.29). Catalysed by glycine C-acetyltransferase: Desaci_2757.
  Glycine <=> L-Threonine. L-Threonine <=> Glycine + Acetaldehyde (R00751, EC 4.1.2.48). Catalysed by threonine aldolase: Desaci_0452.
  Ammonia <=> Hydroxylamine. Ammonia + NAD+ + H2O <=> Hydroxylamine + NADH + H+ (R00143, EC 1.7.99.1). Catalysed by hydroxylamine reductase: Desaci_4475.
  Ammonia <=> Carbamoyl phosphate. ATP + Ammonia + HCO3- <=> ADP + Carbamoyl phosphate + H2O (R00150, EC 2.7.2.2). Catalysed by carbamate kinase: Desaci_2054.
  Acetate <=> Acetyl-CoA. ATP + Acetate + CoA <=> ADP + Acetyl-CoA + Orthophosphate (R00229, EC 6.2.1.13). Catalysed by acetate---CoA ligase (ADP-forming): Desaci_1832.
  Acetate <=> Acetyl adenylate. ATP + Acetate <=> Diphosphate + Acetyl adenylate (R00316, EC 6.2.1.1). Catalysed by acetyl-CoA synthetase: Desaci_0451, Desaci_1899.
  Acetyl adenylate <=> Acetyl-CoA. Acetyl adenylate + CoA <=> AMP + Acetyl-CoA (R00236, EC 6.2.1.1). Catalysed by acetyl-CoA synthetase: Desaci_0451, Desaci_1899.
  Acetaldehyde <=> Acetate. Acetaldehyde + NAD+ + H2O <=> Acetate + NADH + H+ (R00710, EC 1.2.1.3). Catalysed by aldehyde dehydrogenase (NAD+): Desaci_3591.
  Methylphosphonate <=> alpha-D-Ribose 1-methylphosphonate 5-triphosphate. ATP + Methylphosphonate <=> alpha-D-Ribose 1-methylphosphonate 5-triphosphate + Adenine (R10185, EC 2.7.8.37). Catalysed by alpha-D-ribose 1-methylphosphonate 5-triphosphate synthase subunit PhnL: Desaci_1734; alpha-D-ribose 1-methylphosphonate 5-triphosphate synthase subunit PhnI: Desaci_1729; alpha-D-ribose 1-methylphosphonate 5-triphosphate synthase subunit PhnH: Desaci_1728.
  alpha-D-Ribose 1-methylphosphonate 5-triphosphate <=> alpha-D-Ribose 1-methylphosphonate 5-phosphate. alpha-D-Ribose 1-methylphosphonate 5-triphosphate + H2O <=> alpha-D-Ribose 1-methylphosphonate 5-phosphate + Diphosphate (R10186, EC 3.6.1.63). Catalysed by alpha-D-ribose 1-methylphosphonate 5-triphosphate diphosphatase: Desaci_1732, Desaci_1739.
  alpha-D-Ribose 1-methylphosphonate 5-phosphate <=> alpha-D-Ribose 1,2-cyclic phosphate 5-phosphate. alpha-D-Ribose 1-methylphosphonate 5-phosphate + S-Adenosyl-L-methionine + Reduced acceptor <=> alpha-D-Ribose 1,2-cyclic phosphate 5-phosphate + Methane + L-Methionine + 5'-Deoxyadenosine + Acceptor (R10204, EC 4.7.1.1). Catalysed by alpha-D-ribose 1-methylphosphonate 5-phosphate C-P lyase: Desaci_1730.
  (S)-Lactate <=> Lactoyl-CoA. Lactoyl-CoA + Propanoate <=> (S)-Lactate + Propanoyl-CoA (R01449, EC 2.8.3.1). Catalysed by propionate CoA-transferase: Desaci_2607.
  (S)-Lactate <=> (R)-Lactate (R01450, EC 5.1.2.1). Catalysed by lactate racemase: Desaci_0971, Desaci_3505.
  Pyruvate <=> (R)-Lactate. (R)-Lactate + Acceptor <=> Pyruvate + Reduced acceptor (R00297, EC 1.1.99.6). Catalysed by D-lactate dehydrogenase: Desaci_2781.
  Pyruvate <=> L-Cysteine. L-Cysteine + H2O <=> Hydrogen sulfide + Pyruvate + Ammonia (R00782, EC 4.4.1.13). Catalysed by cysteine-S-conjugate beta-lyase: Desaci_2387.
  L-Cystine <=> Thiocysteine. L-Cystine + H2O <=> Pyruvate + Ammonia + Thiocysteine (R02408, EC 4.4.1.13). Catalysed by cysteine-S-conjugate beta-lyase: Desaci_2387.
  L-Cysteate <=> 3-Sulfopyruvate. L-Cysteate + 2-Oxoglutarate <=> 3-Sulfopyruvate + L-Glutamate (R02433, EC 2.6.1.1). Catalysed by aspartate aminotransferase: Desaci_2207.
  D-Alanine <=> D-Alanyl-D-alanine. ATP + 2 D-Alanine <=> ADP + Orthophosphate + D-Alanyl-D-alanine (R01150, EC 6.3.2.4). Catalysed by D-alanine-D-alanine ligase: Desaci_2899.
  D-Alanine <=> O-D-Alanyl-poly(ribitol phosphate). ATP + D-Alanine + Poly(ribitol phosphate) <=> AMP + Diphosphate + O-D-Alanyl-poly(ribitol phosphate) (R02718, EC 6.1.1.13). Catalysed by D-alanine--poly(phosphoribitol) ligase subunit 1: Desaci_3381; D-alanine--poly(phosphoribitol) ligase subunit 2: Desaci_3378.
  L-Cysteine <=> D-Cysteine (R00903, EC 5.1.1.10). Catalysed by amino-acid racemase: Desaci_2417.
  3-Sulfinylpyruvate <=> 3-Sulfino-L-alanine. 3-Sulfino-L-alanine + 2-Oxoglutarate <=> 3-Sulfinylpyruvate + L-Glutamate (R02619, EC 2.6.1.1). Catalysed by aspartate aminotransferase: Desaci_2207.
  3-Sulfino-L-alanine <=> Sulfur dioxide. 3-Sulfino-L-alanine <=> L-Alanine + Sulfur dioxide (R00863, EC 4.1.1.12). Catalysed by aspartate 4-decarboxylase: Desaci_1009.
  L-Cysteine + [Enzyme]-cysteine <=> [Enzyme]-S-sulfanylcysteine. [Enzyme]-cysteine + L-Cysteine <=> [Enzyme]-S-sulfanylcysteine + L-Alanine (R07460, EC 2.8.1.7). Catalysed by cysteine desulfurase: Desaci_3461.
  Pyruvate <=> (R)-Lactate. (R)-Lactate + 2 NAD+ + 2 Reduced ferredoxin <=> Pyruvate + 2 NADH + 2 Oxidized ferredoxin (R13049, EC 1.1.1.436). Catalysed by lactate dehydrogenase (NAD+,ferredoxin) subunit LctD: Desaci_0266; lactate dehydrogenase (NAD+,ferredoxin) subunit LctC: Desaci_0267; lactate dehydrogenase (NAD+,ferredoxin) subunit LctB: Desaci_0268.
  Pyruvate <=> (S)-Lactate. (S)-Lactate + 2 NAD+ + 2 Reduced ferredoxin <=> Pyruvate + 2 NADH + 2 Oxidized ferredoxin (R13050, EC 1.1.1.436). Catalysed by lactate dehydrogenase (NAD+,ferredoxin) subunit LctD: Desaci_0266; lactate dehydrogenase (NAD+,ferredoxin) subunit LctC: Desaci_0267; lactate dehydrogenase (NAD+,ferredoxin) subunit LctB: Desaci_0268.
  Mercaptopyruvate <=> L-Cysteine. L-Cysteine + 2-Oxoglutarate <=> Mercaptopyruvate + Glutamate (R00896, EC 2.6.1.1). Catalysed by aspartate aminotransferase: Desaci_2207.
  Phosphoenolpyruvate <=> Pyruvate. Nucleoside triphosphate + Pyruvate <=> NDP + Phosphoenolpyruvate (R02320, EC 2.7.1.40). Catalysed by pyruvate kinase: Desaci_2923.
  Oxaloacetate <=> L-Aspartate. L-Aspartate + H2O + Oxygen <=> Oxaloacetate + Ammonia + Hydrogen peroxide (R00357, EC 1.4.3.16). Catalysed by L-aspartate oxidase: Desaci_1884.
  Oxaloacetate <=> Pyruvate. Oxaloacetate + 2 Sodium cation <=> Pyruvate + CO2 + 2 Sodium cation (R12212, EC 7.2.4.2). Catalysed by oxaloacetate decarboxylase (Na+ extruding) subunit alpha: Desaci_3347.
  L-Threonine <=> L-Threonine O-3-phosphate. L-Threonine + ATP <=> L-Threonine O-3-phosphate + ADP (R06531, EC 2.7.1.177). Catalysed by L-threonine kinase: Desaci_2446.
  L-Threonine O-3-phosphate <=> D-1-Aminopropan-2-ol O-phosphate. L-Threonine O-3-phosphate <=> D-1-Aminopropan-2-ol O-phosphate + CO2 (R06530, EC 4.1.1.81). Catalysed by threonine-phosphate decarboxylase: Desaci_2447.
  Glyoxylate <=> Glycolate. Glycolate + NAD+ <=> Glyoxylate + NADH + H+ (R00717, EC 1.1.1.26). Catalysed by glyoxylate reductase: Desaci_0965.
  2-Oxoglutarate <=> Succinyl-CoA. 2-Oxoglutarate + CoA + NAD+ <=> Succinyl-CoA + CO2 + NADH + H+ (R08549, EC 1.2.1.105). Catalysed by dihydrolipoyl dehydrogenase: Desaci_3767.
  L-Glutamine <=> D-Glutamine (R00579, EC 5.1.1.10). Catalysed by amino-acid racemase: Desaci_2417.
  5'-Methylthioadenosine <=> 5'-S-Methyl-5'-thioinosine. 5'-Methylthioadenosine + H2O <=> 5'-S-Methyl-5'-thioinosine + Ammonia (R09660, EC 3.5.4.31). Catalysed by 5-methylthioadenosine/S-adenosylhomocysteine deaminase: Desaci_2065, Desaci_3645.
  5'-S-Methyl-5'-thioinosine <=> S-Methyl-5-thio-D-ribose 1-phosphate. 5'-S-Methyl-5'-thioinosine + Orthophosphate <=> Hypoxanthine + S-Methyl-5-thio-D-ribose 1-phosphate (R09668, EC 2.4.2.44). Catalysed by 5'-methylthioinosine phosphorylase: Desaci_3647.
  4-Hydroxybutanoic acid <=> 4-Hydroxybutyryl-CoA. 4-Hydroxybutanoic acid + Acetyl-CoA <=> 4-Hydroxybutyryl-CoA + Acetate (R05336, EC 2.8.3.-). Catalysed by 4-hydroxybutyrate CoA-transferase: Desaci_1679, Desaci_2720.
  2-Methylpropanoyl-CoA <=> 2-Methylprop-2-enoyl-CoA. 2-Methylpropanoyl-CoA + Acceptor <=> 2-Methylprop-2-enoyl-CoA + Reduced acceptor (R02661, EC 1.3.8.1, 1.3.8.7). Catalysed by butyryl-CoA dehydrogenase: Desaci_2926; acyl-CoA dehydrogenase: Desaci_1053.
  (S)-3-Hydroxyisobutyrate <=> (S)-Methylmalonate semialdehyde. (S)-3-Hydroxyisobutyrate + NAD+ <=> (S)-Methylmalonate semialdehyde + NADH + H+ (R05066, EC 1.1.1.31). Catalysed by 3-hydroxyisobutyrate dehydrogenase: Desaci_2305.
  (S)-Methylmalonate semialdehyde <=> Methylmalonate. (S)-Methylmalonate semialdehyde + NAD+ + H2O <=> Methylmalonate + NADH + H+ (R03869, EC 1.2.1.3). Catalysed by aldehyde dehydrogenase (NAD+): Desaci_3591.
  (S)-Methylmalonate semialdehyde <=> L-3-Aminoisobutanoate. L-3-Aminoisobutanoate + 2-Oxoglutarate <=> (S)-Methylmalonate semialdehyde + L-Glutamate (R04188, EC 2.6.1.22). Catalysed by 4-aminobutyrate aminotransferase / (S)-3-amino-2-methylpropionate transaminase / 5-aminovalerate transaminase: Desaci_2688.
  (S)-4-Hydroxymandelate <=> 4-Hydroxyphenylglyoxylate. (S)-4-Hydroxymandelate + Oxygen <=> 4-Hydroxyphenylglyoxylate + Hydrogen peroxide (R06633, EC 1.1.3.46). Catalysed by 4-hydroxymandelate oxidase: Desaci_4587.
  Itaconate <=> Itaconyl-CoA. ATP + Itaconate + CoA <=> ADP + Orthophosphate + Itaconyl-CoA (R02404, EC 6.2.1.5). Catalysed by succinyl-CoA synthetase alpha subunit: Desaci_0227, Desaci_0693, Desaci_1891, Desaci_2384; succinyl-CoA synthetase beta subunit: Desaci_0225, Desaci_0692, Desaci_1890, Desaci_2383.
  Glycerone phosphate <=> Methylglyoxal. Glycerone phosphate <=> Methylglyoxal + Orthophosphate (R01016, EC 4.2.3.3). Catalysed by methylglyoxal synthase: Desaci_3155.
  D-Fructose 6-phosphate <=> D-Fructose 1,6-bisphosphate. Diphosphate + D-Fructose 6-phosphate <=> Orthophosphate + D-Fructose 1,6-bisphosphate (R00764, EC 2.7.1.90). Catalysed by ATP-dependent phosphofructokinase / diphosphate-dependent phosphofructokinase: Desaci_0927.
  D-Ribulose 5-phosphate <=> D-Ribulose. ATP + D-Ribulose <=> ADP + D-Ribulose 5-phosphate (R01526, EC 2.7.1.16). Catalysed by L-ribulokinase: Desaci_1049.
  GTP <=> Guanosine 3'-diphosphate 5'-triphosphate. ATP + GTP <=> AMP + Guanosine 3'-diphosphate 5'-triphosphate (R00429, EC 2.7.6.5). Catalysed by GTP diphosphokinase / guanosine-3',5'-bis(diphosphate) 3'-diphosphatase: Desaci_3470.
  Guanosine 3',5'-bis(diphosphate) <=> GDP. Guanosine 3',5'-bis(diphosphate) + H2O <=> GDP + Diphosphate (R00336, EC 3.1.7.2). Catalysed by GTP diphosphokinase / guanosine-3',5'-bis(diphosphate) 3'-diphosphatase: Desaci_3470.
  GDP <=> GTP. GTP + Pyruvate <=> GDP + Phosphoenolpyruvate (R00430, EC 2.7.1.40). Catalysed by pyruvate kinase: Desaci_2923.
  GTP <=> 3',5'-Cyclic GMP. GTP <=> 3',5'-Cyclic GMP + Diphosphate (R00434, EC 4.6.1.1). Catalysed by adenylate cyclase: Desaci_3151, Desaci_4758.
  Guanine <=> GMP. GMP + Diphosphate <=> Guanine + 5-Phospho-alpha-D-ribose 1-diphosphate (R01229, EC 2.4.2.22, 2.4.2.8). Catalysed by hypoxanthine phosphoribosyltransferase: Desaci_0856; xanthine phosphoribosyltransferase: Desaci_0441.
  Xanthine <=> Xanthosine 5'-phosphate. Xanthosine 5'-phosphate + Diphosphate <=> Xanthine + 5-Phospho-alpha-D-ribose 1-diphosphate (R02142, EC 2.4.2.22, 2.4.2.8). Catalysed by hypoxanthine phosphoribosyltransferase: Desaci_0856; xanthine phosphoribosyltransferase: Desaci_0441.

The pathway described above: Metabolic pathways - Desulfosporosinus acidiphilus
KEGG pathway dai01100
